Pathway: One carbon pool by folate - Bacillus cereus B4264
KEGG pathway bcb00670
Organism: Bacillus cereus B4264 (Prokaryotes > Bacteria > Bacilli > Bacillus)
Projected from a reference pathway through KEGG orthologs, so not all of it need apply to this organism.
Class: Metabolism > Metabolism of cofactors and vitamins

C1-unit interconversion, prokaryotes (module M00140, complete in this genome):
1. Tetrahydrofolate <=> 5,10-Methylenetetrahydrofolate. 5,10-Methylenetetrahydrofolate + Glycine + H2O <=> Tetrahydrofolate + L-Serine (R00945, EC 2.1.2.1). Catalysed by glycine hydroxymethyltransferase: glyA (BCB4264_A5438).
2. 5,10-Methylenetetrahydrofolate <=> 5,10-Methenyltetrahydrofolate. 5,10-Methylenetetrahydrofolate + NADP+ <=> 5,10-Methenyltetrahydrofolate + NADPH (R01220, EC 1.5.1.5). Catalysed by methylenetetrahydrofolate dehydrogenase (NADP+) / methenyltetrahydrofolate cyclohydrolase: folD (BCB4264_A4291).
3. 5,10-Methenyltetrahydrofolate <=> 10-Formyltetrahydrofolate. 5,10-Methenyltetrahydrofolate + H2O <=> 10-Formyltetrahydrofolate + H+ (R01655, EC 3.5.4.9). Catalysed by methylenetetrahydrofolate dehydrogenase (NADP+) / methenyltetrahydrofolate cyclohydrolase: folD.
4. 10-Formyltetrahydrofolate <=> Tetrahydrofolate. Tetrahydrofolate + Formate + ATP <=> ADP + Orthophosphate + 10-Formyltetrahydrofolate (R00943, EC 6.3.4.3). Catalysed by formate--tetrahydrofolate ligase: fhs (BCB4264_A2117).

Further reactions:
  5-Methyltetrahydrofolate <=> Tetrahydrofolate. 5-Methyltetrahydrofolate + L-Homocysteine <=> Tetrahydrofolate + L-Methionine (R00946, EC 2.1.1.13). Catalysed by 5-methyltetrahydrofolate--homocysteine methyltransferase: metH (BCB4264_A4366); methionine synthase / methylenetetrahydrofolate reductase (NADH): BCB4264_A4367.
  Tetrahydrofolate <=> 5,10-Methylenetetrahydrofolate. [Protein]-S8-aminomethyldihydrolipoyllysine + Tetrahydrofolate <=> Dihydrolipoylprotein + 5,10-Methylenetetrahydrofolate + Ammonia (R04125, EC 2.1.2.10). Catalysed by glycine cleavage system T protein (aminomethyltransferase): gcvT (BCB4264_A4339).
  5,10-Methylenetetrahydrofolate <=> Dihydrofolate. dUMP + 5,10-Methylenetetrahydrofolate <=> Dihydrofolate + dTMP (R02101, EC 2.1.1.45). Catalysed by thymidylate synthase: thyA (BCB4264_A2219).
  Dihydrofolate <=> Tetrahydrofolate. Tetrahydrofolate + NAD+ <=> Dihydrofolate + NADH + H+ (R00936, EC 1.5.1.3). Catalysed by dihydrofolate reductase: dfrA (BCB4264_A2220).
  Dihydrofolate <=> Tetrahydrofolate. Tetrahydrofolate + NADP+ <=> Dihydrofolate + NADPH + H+ (R00939, EC 1.5.1.3). Catalysed by dihydrofolate reductase: dfrA.
  5,10-Methylenetetrahydrofolate => 5-Methyltetrahydrofolate. 5-Methyltetrahydrofolate + NAD+ <=> 5,10-Methylenetetrahydrofolate + NADH + H+ (R07168, EC 1.5.1.54). Catalysed by methionine synthase / methylenetetrahydrofolate reductase (NADH): BCB4264_A4367.
  5,10-Methenyltetrahydrofolate => Folinic acid. Folinic acid <=> 5,10-Methenyltetrahydrofolate + H2O (R02300, EC 2.1.2.10). Catalysed by glycine cleavage system T protein (aminomethyltransferase): gcvT.
  Folinic acid => 5,10-Methenyltetrahydrofolate. ATP + Folinic acid + H+ <=> ADP + Orthophosphate + 5,10-Methenyltetrahydrofolate (R02301, EC 6.3.3.2). Catalysed by 5-formyltetrahydrofolate cyclo-ligase: BCB4264_A4379.
  5,10-Methenyltetrahydrofolate => Tetrahydrofolate. 5'-Phosphoribosylglycinamide + 5,10-Methenyltetrahydrofolate + H2O <=> 5'-Phosphoribosyl-N-formylglycinamide + Tetrahydrofolate (R04326, EC 2.1.2.2). Catalysed by phosphoribosylglycinamide formyltransferase 1: purN (BCB4264_A0343).
  10-Formyltetrahydrofolate => Tetrahydrofolate. L-Methionyl-tRNA + 10-Formyltetrahydrofolate <=> Tetrahydrofolate + N-Formylmethionyl-tRNA (R03940, EC 2.1.2.9). Catalysed by methionyl-tRNA formyltransferase: fmt (BCB4264_A3965).
  10-Formyltetrahydrofolate <=> Tetrahydrofolate. 10-Formyltetrahydrofolate + 5'-Phosphoribosylglycinamide <=> Tetrahydrofolate + 5'-Phosphoribosyl-N-formylglycinamide (R04325, EC 2.1.2.2). Catalysed by phosphoribosylglycinamide formyltransferase 1: purN.
  10-Formyltetrahydrofolate <=> Tetrahydrofolate. 10-Formyltetrahydrofolate + 1-(5'-Phosphoribosyl)-5-amino-4-imidazolecarboxamide <=> Tetrahydrofolate + 1-(5'-Phosphoribosyl)-5-formamido-4-imidazolecarboxamide (R04560, EC 2.1.2.3). Catalysed by phosphoribosylaminoimidazolecarboxamide formyltransferase / IMP cyclohydrolase: purH (BCB4264_A0344).
  Folate => Tetrahydrofolate. Tetrahydrofolate + 2 NAD+ <=> Folate + 2 NADH + 2 H+ (R00937, EC 1.5.1.3). Catalysed by dihydrofolate reductase: dfrA.
  Folate => Tetrahydrofolate. Tetrahydrofolate + 2 NADP+ <=> Folate + 2 NADPH + 2 H+ (R00940, EC 1.5.1.3). Catalysed by dihydrofolate reductase: dfrA.
  Folate <=> Dihydrofolate. Dihydrofolate + NAD+ <=> Folate + NADH + H+ (R02235, EC 1.5.1.3). Catalysed by dihydrofolate reductase: dfrA.
  Folate <=> Dihydrofolate. Dihydrofolate + NADP+ <=> Folate + NADPH + H+ (R02236, EC 1.5.1.3). Catalysed by dihydrofolate reductase: dfrA.

Modules complete in this genome:
  Tetrahydrofolate biosynthesis, GTP => THF (M00126)
  C1-unit interconversion, prokaryotes (M00140)
  Glycine cleavage system (M00621)
